947033.5 (emmamglass/ProbioticsAndWomensHealth): Histidine metabolism
Organism: Legionella steelei
16 reactions and 20 genes.
The model file names no subsystems; reactions are grouped by the subsystem or pathway that their identifiers have in BiGG, VMH, KEGG or MetaCyc, so a group may be only a fragment of its pathway.
Identifiers like phar:NCTC13077_00288 are KEGG genes, often of other species, which seem to stand in for this genome's matching genes.

1. 4-imidazolone-5-propanoate amidohydrolase (rxn01642_c), EC 3.5.2.7
   4-Imidazolone-5-propanoate + H2O -> N-Formimino-L-glutamate  (cytosol)
   Genes: phar:NCTC13077_00288 or lcj:NCTC11976_01604

2. Phosphoribosyladenosine Triphosphate:Pyrophosphate Phosphoribosyltransferase (rxn19213_c), EC 2.4.2.17
   ATP + PRPP -> PPi + H+ + Phosphoribosyl-ATP  (cytosol)
   Genes: lcj:NCTC11976_02564

3. Phosphoribosyl-Atp Pyrophosphatase (rxn19898_c), EC 3.6.1.31
   Phosphoribosyl-ATP + H2O -> Phosphoribosyl-AMP + PPi + 2 H+  (cytosol)
   Genes: lcj:NCTC11976_02571 or vff:VITFI_CDS0187

4. 1-(5-phospho-D-ribosyl)-AMP 1,6-hydrolase (rxn30697_c), EC 3.5.4.19
   H2O + Phosphoribosyl-AMP <-> phosphoribosylformiminoaicar-phosphate  (cytosol)
   Genes: lcj:NCTC11976_02571 or vff:VITFI_CDS0187

5. 1-(5-Phosphoribosyl)-5-[(5-Phosphoribosylamino)Methylideneamino]Imidazole-4-Carboxamide Ketol-Isomerase (rxn20608_c), EC 5.3.1.16
   phosphoribosylformiminoaicar-phosphate <-> phosphoribulosylformimino-AICAR-phosphate  (cytosol)
   Genes: lcj:NCTC11976_02569

6. GLUTAMIDOTRANS-RXN (rxn19830_c), EC 2.4.2.-, 4.1.3.-, 4.3.2.10
   L-Glutamine + phosphoribulosylformimino-AICAR-phosphate -> AICAR + L-Glutamate + H+ + D-erythro-imidazol-glycerol-phosphate  (cytosol)
   Genes: lcj:NCTC11976_02570 or lcj:NCTC11976_02568

7. 5-Amino-2-oxopentanoate:2-oxoglutarate aminotransferase (rxn38148_c), EC 2.6.1.9
   L-Glutamate + imidazole acetol-phosphate <-> 2-Oxoglutarate + L-histidinol-phosphate  (cytosol)
   Genes: lcj:NCTC11976_02566 or lcj:NCTC11976_02690

8. HISTIDPHOS-RXN (rxn30698_c), EC 3.1.3.15
   L-histidinol-phosphate + H2O -> L-Histidinol + Phosphate  (cytosol)
   Genes: lcj:NCTC11976_02567

9. Histidinol dehydrogenase (rxn19896_c), EC 1.1.1.23
   NAD + L-Histidinol <-> NADH + H+ + L-Histidinal  (cytosol)
   Genes: lcj:NCTC11976_02565

10. Histidinal dehydrogenase (rxn19892_c), EC 1.1.1.23
   L-Histidinal + H2O + NAD <-> NADH + 2 H+ + L-Histidine  (cytosol)
   Genes: lcj:NCTC11976_02565

11. L-Histidine Ammonia-Lyase (Urocanate-Forming) (rxn00867_c), EC 4.3.1.3
   L-Histidine -> Urocanate + NH3  (cytosol)
   Genes: lcj:NCTC11976_02458

12. 4,5-Dihydro-4-oxo-5-imidazolepropanoate hydro-lyase (rxn02085_c), EC 4.2.1.49
   4-Imidazolone-5-propanoate <-> H2O + Urocanate  (cytosol)
   Genes: lsh:CAB17_14835

13. S-adenosyl-L-methionine:L-histidine Nalpha-methyltransferase (rxn14097_c), EC 2.1.1.44
   3 S-Adenosyl-L-methionine + L-Histidine <-> Hercynine + 3 S-Adenosyl-homocysteine + 3 H+  (cytosol)
   Genes: scl:sce7073

14. N-Formimino-L-glutamate formiminohydrolase (rxn01639_c), EC 3.5.3.8
   Formamide + L-Glutamate -> N-Formimino-L-glutamate + H2O  (cytosol)
   Genes: lcj:NCTC11976_01599

15. D-erythro-1-(Imidazol-4-yl)glycerol 3-phosphate hydro-lyase (rxn30708_c), EC 4.2.1.19
   D-erythro-imidazol-glycerol-phosphate -> imidazole acetol-phosphate + H2O  (cytosol)
   Genes: lcj:NCTC11976_02567

16. Imidazole acetaldehyde:NAD+ oxidoreductase (rxn32516_c), EC 1.2.1.3
   Imidazole acetaldehyde + H2O + NAD <-> 4-Imidazoleacetate + NADH + 2 H+  (cytosol)
   Genes: sld:T261_0279 or lcj:NCTC11976_03022 or lcj:NCTC11976_02015 or six:BSY16_73